One subsystem of AGORA2 Escherichia coli DEC13D, a genome-scale metabolic model of Escherichia coli DEC13D, version 2.01: 21 reactions and 21 genes.

1. acetyl-CoA C-acyltransferase (butanoyl-CoA) (r), EC 2.3.1.16
   Acetyl-CoA + Butanoyl-CoA ⇌ 3-Oxohexanoyl-CoA + CoA  (cytosol)
   Genes: (WP_000531936.1 or BE23_RS11495 or BE23_RS03440 or WP_000438742.1 or BE23_RS10670) or (WP_000656029.1 or BE23_RS03440 or BE23_RS11495 or WP_000786521.1 or BE23_RS08425 or BE23_RS10670)

2. acetyl-CoA C-acyltransferase (hexanoyl-CoA) (r), EC 2.3.1.16
   Acetyl-CoA + Hexanoyl-CoA (n-C6:0CoA) ⇌ 3-Oxooctanoyl-CoA + CoA  (cytosol)
   Genes: WP_000438742.1 or BE23_RS10670 or BE23_RS03440 or BE23_RS11495 or WP_000531936.1

3. acetyl-CoA C-acyltransferase (octanoyl-CoA) (r), EC 2.3.1.16
   Acetyl-CoA + Octanoyl-CoA (n-C8:0CoA) ⇌ 3-Oxodecanoyl-CoA + CoA  (cytosol)
   Genes: BE23_RS03440 or BE23_RS11495 or WP_000531936.1 or BE23_RS10670 or WP_000438742.1

4. acetyl-CoA C-acyltransferase (decanoyl-CoA) (r), EC 2.3.1.16
   Acetyl-CoA + Decanoyl-CoA (n-C10:0CoA) ⇌ 3-Oxododecanoyl-CoA + CoA  (cytosol)
   Genes: BE23_RS03440 or BE23_RS11495 or WP_000531936.1 or BE23_RS10670 or WP_000438742.1

5. acetyl-CoA C-acyltransferase (dodecanoyl-CoA) (r), EC 2.3.1.16
   Acetyl-CoA + Dodecanoyl-CoA (n-C12:0CoA) ⇌ 3-Oxotetradecanoyl-CoA + CoA  (cytosol)
   Genes: BE23_RS10670 or WP_000438742.1 or BE23_RS11495 or BE23_RS03440 or WP_000531936.1

6. acetyl-CoA C-acyltransferase (tetradecanoyl-CoA) (r), EC 2.3.1.16
   Acetyl-CoA + Tetradecanoyl-CoA (n-C14:0CoA) ⇌ 3-oxopalmitoyl-CoA(4-) + CoA  (cytosol)
   Genes: BE23_RS10670 or WP_000438742.1 or WP_000531936.1 or BE23_RS03440 or BE23_RS11495

7. O-Acylcarnitine acylhydrolase
   H2O + O-Acylcarnitine ⇌ R total + L-Carnitine + H+  (cytosol)
   Genes: BE23_RS19365 or WP_000815441.1

8. crotonobetainyl-CoA: carnitine CoA transferase, EC 2.8.3.21
   L-Carnitine + crotonobetainyl-CoA ⇌ L-Carnitinyl-CoA + crotonobetaine  (cytosol)
   Genes: BE23_RS22745

9. Butyrobetainyl-CoA conversion to crotonobetainyl-CoA
   gamma-butyrobetainyl-CoA + NAD+ ⇌ crotonobetainyl-CoA + H+ + NADH  (cytosol)

10. Acylcoa Hydrolase, Cis, Cis-11, 14-Eicosadienoyl Coenzyme A
   cis,cis-11,14-eicosadienoyl-CoA + H2O → CoA + Cis,Cis-11,14-Eicosadienoic Acid + H+  (cytosol)
   Genes: WP_000419080.1 or BE23_RS11850 or BE23_RS21245

11. (13Z,16Z)-Docosadi-13,16-enoyl-CoA hydrolase
   (13Z,16Z)-Docosadi-13,16-enoyl-CoA + H2O ⇌ CoA + 13,16-Docosadienoic acid + 2 H+  (cytosol)
   Genes: BE23_RS21245 or BE23_RS11850 or WP_000419080.1

12. fatty-acyl-ACP hydrolase, EC 3.1.2.21
   H2O + Octanoyl-ACP (n-C8:0ACP) → acyl carrier protein + H+ + octanoate (n-C8:0)  (cytosol)
   Genes: BE23_RS11850 or WP_000419080.1 or BE23_RS21245

13. Acetyl Coenzyme A Acp Transacylase, EC 2.3.1.38
   acyl carrier protein + Acetyl-CoA ⇌ Acetyl-ACP + CoA  (cytosol)
   Genes: BE23_RS17265 and BE23_RS17245

14. fatty-acyl-ACP hydrolase
   Decanoyl-ACP (n-C10:0ACP) + H2O ⇌ acyl carrier protein + caprate + H+  (cytosol)
   Genes: BE23_RS21245 or BE23_RS11850 or WP_000419080.1

15. Malonyl Coenzyme A-Acp Transacylase, EC 2.3.1.85
   acyl carrier protein + Malonyl-CoA ⇌ CoA + Malonyl-[acyl-carrier protein]  (cytosol)
   Genes: BE23_RS17260

16. (3S)-3-Hydroxyacyl-CoA:NAD+ oxidoreductase
   (S)-3-Hydroxyacyl-CoA + NAD+ ⇌ 3-Oxoacyl-CoA + H+ + NADH  (cytosol)
   Genes: BE23_RS10675

17. Palmitoyl Coenzyme A Hydrolase, EC 3.1.2.2
   clupanodonyl CoA + H2O → clupanodonic acid + CoA + H+  (cytosol)
   Genes: BE23_RS21245 or BE23_RS11850 or WP_000419080.1

18. Palmitoyl Coenzyme A Hydrolase, EC 3.1.2.2
   11Z,14Z,17Z-Eicosatrienoyl Coenzyme A + H2O → 11,14,17-Eicosatrienoic acid + CoA + H+  (cytosol)
   Genes: BE23_RS11850 or WP_000419080.1 or BE23_RS21245

19. Palmitoyl Coenzyme A Hydrolase, EC 3.1.2.2
   adrenyl coenzyme A + H2O → adrenic acid + CoA + H+  (cytosol)
   Genes: BE23_RS21245 or WP_000419080.1 or BE23_RS11850

20. Palmitoyl-CoA:retinol O-acyltransferase
   O2 + Palmitoyl-CoA (n-C16:0CoA) + All-trans-Retinol → Retinyl Palmitate + CoA + H2O  (cytosol)
   Genes: BE23_RS10885 or WP_000086722.1

21. (5-Glutamyl)-Peptide:Amino-Acid 5-Glutamyltransferase Arachidonic Acid Metabolism, EC 3.4.19.14
   H2O + leukotriene C4(2-) ⇌ L-glutamate + Leukotriene D4  (cytosol)
   Genes: WP_000513775.1

Genes: WP_000531936.1, BE23_RS11495, BE23_RS03440, WP_000438742.1, BE23_RS10670, WP_000656029.1, WP_000786521.1, BE23_RS08425, BE23_RS19365, WP_000815441.1, BE23_RS17265, BE23_RS17245, WP_000419080.1, BE23_RS11850, BE23_RS21245, BE23_RS22745, BE23_RS10675, BE23_RS17260, BE23_RS10885, WP_000086722.1, WP_000513775.1

Subsystem: Fatty acid oxidation